Alanine, aspartate and glutamate metabolism in Butyrivibrio crossotus (metagenomic species pangenome msp_0206)
Subsystem of Gut microbiome atlas model msp_0206, a genome-scale metabolic model of Butyrivibrio crossotus (metagenomic species pangenome msp_0206). It holds 13 reactions.
The model file names no subsystems; reactions are grouped by the subsystem or pathway that their identifiers have in BiGG, VMH, KEGG or MetaCyc, so a group may be only a fragment of its pathway.

1. 2-Oxoglutaramate amidohydrolase, EC 3.5.1.3
   H2O + 2-Oxoglutaramate -> NH3 + 2-Oxoglutarate  (cytosol)

2. L-Glutamate:NADP+ oxidoreductase (transaminating), EC 1.4.1.13
   NADPH + 2-Oxoglutarate + L-Glutamine + H+ -> NADP + 2 L-Glutamate  (cytosol)

3. L-Glutamate:ammonia ligase (ADP-forming), EC 6.3.1.2
   ATP + NH3 + L-Glutamate -> ADP + Phosphate + L-Glutamine + H+  (cytosol)

4. L-Glutamine amidohydrolase, EC 3.5.1.2, 3.5.1.38, 6.3.5.5
   H2O + L-Glutamine -> NH3 + L-Glutamate  (cytosol)

5. L-Aspartate:2-oxoglutarate aminotransferase, EC 2.6.1.1
   2-Oxoglutarate + L-Aspartate <-> L-Glutamate + Oxaloacetate  (cytosol)

6. L-Glutamine:D-fructose-6-phosphate aminotransferase (hexose, EC 2.6.1.16
   L-Glutamine + D-fructose-6-phosphate -> L-Glutamate + D-Glucosamine phosphate  (cytosol)

7. L-Glutamate:NADP+ oxidoreductase (deaminating), EC 1.4.1.3, 1.4.1.4
   NADPH + NH3 + 2-Oxoglutarate + H+ -> H2O + NADP + L-Glutamate  (cytosol)

8. 2-Oxosuccinamate amidohydrolase, EC 3.5.1.3
   H2O + 2-Oxosuccinamate -> NH3 + Oxaloacetate  (cytosol)

9. L-Aspartate:ammonia ligase (AMP-forming), EC 6.3.1.1
   ATP + NH3 + L-Aspartate -> PPi + AMP + L-Asparagine  (cytosol)

10. L-Asparagine amidohydrolase, EC 3.5.1.1, 3.5.1.38
   H2O + L-Asparagine -> NH3 + L-Aspartate  (cytosol)

11. L-Aspartate ammonia-lyase, EC 3.5.1.38, 4.3.1.1
   L-Aspartate -> NH3 + Fumarate  (cytosol)

12. L-Citrulline:L-aspartate ligase (AMP-forming), EC 6.3.4.5
   ATP + L-Aspartate + Citrulline <-> PPi + AMP + L-Argininosuccinate  (cytosol)

13. N-(L-Argininosuccinate) arginie-lyase, EC 4.3.2.1
   L-Argininosuccinate -> L-Arginine + Fumarate  (cytosol)